Bl_obeum_A2162 (cumbof/muODE), a genome-scale metabolic model of an organism or community that the file does not name: subsystems with one or two reactions (part 2 of 2)

prenylated FMNH2 biosynthesis
- ATP + Choline -> H+ + ADP + Phosphocholine in the cytosol. ATP:choline phosphotransferase (EC 2.7.1.32), encoded by NZ_DS483518_1_22.

ethanol degradation I
- NAD + Glycerol <-> H+ + NADH + D-Glyceraldehyde in the cytosol. Glycerol:NAD+ oxidoreductase (EC 1.1.1.21), no gene assigned.

L-valine degradation II
- NAD + Glycerol <-> H+ + NADH + D-Glyceraldehyde in the cytosol. Glycerol:NAD+ oxidoreductase (EC 1.1.1.21), no gene assigned.

pyruvate fermentation to ethanol III
- NAD + Glycerol <-> H+ + NADH + D-Glyceraldehyde in the cytosol. Glycerol:NAD+ oxidoreductase (EC 1.1.1.21), no gene assigned.

cytidine-5'-diphosphate-glycerol biosynthesis
- NAD + Glycerol <-> H+ + NADH + D-Glyceraldehyde in the cytosol. Glycerol:NAD+ oxidoreductase (EC 1.1.1.21), no gene assigned.

3-methylbutanol biosynthesis (engineered)
- NAD + Glycerol <-> H+ + NADH + D-Glyceraldehyde in the cytosol. Glycerol:NAD+ oxidoreductase (EC 1.1.1.21), no gene assigned.

PRPP biosynthesis
- ATP + ribose-5-phosphate -> H+ + AMP + PRPP in the cytosol. ATP:D-ribose-5-phosphate diphosphotransferase (EC 2.7.6.1), encoded by NZ_DS483518_1_304.
- ATP + alpha-D-Ribose 5-phosphate -> H+ + AMP + PRPP in the cytosol. ATP:D-ribose-5-phosphate diphosphotransferase (EC 2.7.6.1), encoded by NZ_DS483518_1_304.

pseudouridine degradation
- Uracil + ribose-5-phosphate <-> H2O + Pseudouridine 5'-phosphate in the cytosol. uracil hydro-lyase (adding D-ribose 5-phosphate;pseudouridine-5'-phosphate-forming) (EC 4.2.1.70), encoded by NZ_DS483516_1_216.
- Uracil + alpha-D-Ribose 5-phosphate <-> H2O + Pseudouridine 5'-phosphate in the cytosol. uracil hydro-lyase (adding D-ribose 5-phosphate;pseudouridine-5'-phosphate-forming) (EC 4.2.1.70), encoded by NZ_DS483516_1_216.

RIB5PISOM-RXN-PWY
- ribose-5-phosphate <-> D-Ribulose5-phosphate in the cytosol. D-ribose-5-phosphate aldose-ketose-isomerase (EC 5.3.1.6), no gene assigned.
- alpha-D-Ribose 5-phosphate <-> D-Ribulose5-phosphate in the cytosol. D-ribose-5-phosphate aldose-ketose-isomerase (EC 5.3.1.6), no gene assigned.

GAPDHSYNEC-RXN-PWY
- Phosphate + NAD + Glyceraldehyde3-phosphate <-> H+ + NADH + 1,3-Bisphospho-D-glycerate in the cytosol. D-Glyceraldehyde-3-phosphate:NAD+ oxidoreductase(phosphorylating) (EC 1.2.1.12), encoded by NZ_DS483518_1_518.
- H+ + NADPH + 1,3-Bisphospho-D-glycerate -> Phosphate + NADP + Glyceraldehyde3-phosphate in the cytosol. D-Glyceraldehyde-3-phosphate:NADP+ oxidoreductase(phosphorylating) (EC 1.2.1.13), encoded by NZ_DS483518_1_518.

2-deoxy-D-ribose degradation I
- deoxyribose-5-phosphate <-> Acetaldehyde + Glyceraldehyde3-phosphate in the cytosol. 2-deoxy-D-ribose-5-phosphate acetaldehyde-lyase (D-glyceraldehyde-3-phosphate-forming) (EC 4.1.2.4), encoded by NZ_DS483518_1_76.

TCA cycle IV (2-oxoglutarate decarboxylase)
- L-Malate <-> H2O + Fumarate in the cytosol. (S)-malate hydro-lyase (fumarate-forming) (EC 4.2.1.2), encoded by NZ_DS483517_1_16 or NZ_DS483517_1_17.

pyruvate fermentation to propanoate I
- L-Malate <-> H2O + Fumarate in the cytosol. (S)-malate hydro-lyase (fumarate-forming) (EC 4.2.1.2), encoded by NZ_DS483517_1_16 or NZ_DS483517_1_17.

reductive TCA cycle I
- L-Malate <-> H2O + Fumarate in the cytosol. (S)-malate hydro-lyase (fumarate-forming) (EC 4.2.1.2), encoded by NZ_DS483517_1_16 or NZ_DS483517_1_17.

incomplete reductive TCA cycle
- L-Malate <-> H2O + Fumarate in the cytosol. (S)-malate hydro-lyase (fumarate-forming) (EC 4.2.1.2), encoded by NZ_DS483517_1_16 or NZ_DS483517_1_17.

reductive TCA cycle II
- L-Malate <-> H2O + Fumarate in the cytosol. (S)-malate hydro-lyase (fumarate-forming) (EC 4.2.1.2), encoded by NZ_DS483517_1_16 or NZ_DS483517_1_17.

partial TCA cycle (obligate autotrophs)
- L-Malate <-> H2O + Fumarate in the cytosol. (S)-malate hydro-lyase (fumarate-forming) (EC 4.2.1.2), encoded by NZ_DS483517_1_16 or NZ_DS483517_1_17.

TCA cycle V (2-oxoglutarate synthase)
- L-Malate <-> H2O + Fumarate in the cytosol. (S)-malate hydro-lyase (fumarate-forming) (EC 4.2.1.2), encoded by NZ_DS483517_1_16 or NZ_DS483517_1_17.

TCA cycle VII (acetate-producers)
- L-Malate <-> H2O + Fumarate in the cytosol. (S)-malate hydro-lyase (fumarate-forming) (EC 4.2.1.2), encoded by NZ_DS483517_1_16 or NZ_DS483517_1_17.

PWY-8086-GS
- L-Malate <-> H2O + Fumarate in the cytosol. (S)-malate hydro-lyase (fumarate-forming) (EC 4.2.1.2), encoded by NZ_DS483517_1_16 or NZ_DS483517_1_17.
- H+ + L-methylmalonyl-CoA -> CO2 + Propionyl-CoA in the cytosol. methylmalonyl-CoA carboxy-lyase (EC 4.1.1.9), encoded by NZ_DS483517_1_388.

TCA cycle VI (Helicobacter)
- L-Malate <-> H2O + Fumarate in the cytosol. (S)-malate hydro-lyase (fumarate-forming) (EC 4.2.1.2), encoded by NZ_DS483517_1_16 or NZ_DS483517_1_17.

TCA cycle I (prokaryotic)
- L-Malate <-> H2O + Fumarate in the cytosol. (S)-malate hydro-lyase (fumarate-forming) (EC 4.2.1.2), encoded by NZ_DS483517_1_16 or NZ_DS483517_1_17.
- NAD + CoA + 2-Oxoglutarate -> CO2 + NADH + Succinyl-CoA in the cytosol. 2-Oxoglutarate dehydrogenase complex (EC 1.8.1.4), encoded by NZ_DS483516_1_135 or NZ_DS483518_1_231.

TCA cycle VIII (Chlamydia)
- L-Malate <-> H2O + Fumarate in the cytosol. (S)-malate hydro-lyase (fumarate-forming) (EC 4.2.1.2), encoded by NZ_DS483517_1_16 or NZ_DS483517_1_17.
- NAD + CoA + 2-Oxoglutarate -> CO2 + NADH + Succinyl-CoA in the cytosol. 2-Oxoglutarate dehydrogenase complex (EC 1.8.1.4), encoded by NZ_DS483516_1_135 or NZ_DS483518_1_231.

mevalonate pathway II (archaea)
- Isopentenyldiphosphate <-> DMAPP in the cytosol. Isopentenyl-diphosphate delta3-delta2-isomerase (EC 5.3.3.2), encoded by NZ_DS483517_1_63.
- Isopentenyl phosphate <-> DMAP in the cytosol. Isopentenyl phosphate isomerase (EC 5.3.3.2), encoded by NZ_DS483517_1_63.

mono-trans, poly-cis decaprenyl phosphate biosynthesis
- Isopentenyldiphosphate <-> DMAPP in the cytosol. Isopentenyl-diphosphate delta3-delta2-isomerase (EC 5.3.3.2), encoded by NZ_DS483517_1_63.
- Isopentenyl phosphate <-> DMAP in the cytosol. Isopentenyl phosphate isomerase (EC 5.3.3.2), encoded by NZ_DS483517_1_63.

bisabolene biosynthesis (engineered)
- Isopentenyldiphosphate <-> DMAPP in the cytosol. Isopentenyl-diphosphate delta3-delta2-isomerase (EC 5.3.3.2), encoded by NZ_DS483517_1_63.
- Isopentenyl phosphate <-> DMAP in the cytosol. Isopentenyl phosphate isomerase (EC 5.3.3.2), encoded by NZ_DS483517_1_63.

isoprene biosynthesis II (engineered)
- Isopentenyldiphosphate <-> DMAPP in the cytosol. Isopentenyl-diphosphate delta3-delta2-isomerase (EC 5.3.3.2), encoded by NZ_DS483517_1_63.
- Isopentenyl phosphate <-> DMAP in the cytosol. Isopentenyl phosphate isomerase (EC 5.3.3.2), encoded by NZ_DS483517_1_63.

mevalonate pathway I
- Isopentenyldiphosphate <-> DMAPP in the cytosol. Isopentenyl-diphosphate delta3-delta2-isomerase (EC 5.3.3.2), encoded by NZ_DS483517_1_63.
- Isopentenyl phosphate <-> DMAP in the cytosol. Isopentenyl phosphate isomerase (EC 5.3.3.2), encoded by NZ_DS483517_1_63.

formaldehyde oxidation VII (THF pathway)
- NADP + 5-10-Methylenetetrahydrofolate <-> NADPH + 5-10-Methenyltetrahydrofolate in the cytosol. 5,10-methylenetetrahydrofolate:NADP+ oxidoreductase (EC 1.5.1.5), encoded by NZ_DS483518_1_575.
- H2O + 5-10-Methenyltetrahydrofolate <-> H+ + 10-Formyltetrahydrofolate in the cytosol. 5,10-Methenyltetrahydrofolate 5-hydrolase(decyclizing) (EC 3.5.4.9), encoded by NZ_DS483518_1_575.

4-methylphenol degradation to protocatechuate
- H2O + NADP + p-Hydroxybenzaldehyde <-> 2 H+ + NADPH + 4-Hydroxybenzoate in the cytosol. 4-Hydroxybenzaldehyde:NADP+ oxidoreductase (EC 1.2.1.96), encoded by NZ_DS483516_1_180.

guadinomine B biosynthesis
- ATP + Carbamate <-> ADP + Carbamoylphosphate in the cytosol. ATP:carbamate phosphotransferase (EC 2.7.2.2), encoded by NZ_DS483515_1_17.

urea cycle
- 2 ATP + NH3 + H2CO3 -> 2 H+ + 2 ADP + Phosphate + Carbamoylphosphate in the cytosol. rxn07456 (EC 6.3.5.5), no gene assigned.
- Carbamoylphosphate + Ornithine -> H+ + Phosphate + Citrulline in the cytosol. Carbamoyl-phosphate:L-ornithine carbamoyltransferase (EC 2.1.3.3), encoded by NZ_DS483515_1_18.

4-nitrotoluene degradation I
- H2O + NAD + Benzaldehyde <-> 2 H+ + NADH + Benzoate in the cytosol. Benzaldehyde:NAD+ oxidoreductase (EC 1.2.1.28), no gene assigned.
- H2O + NAD + Protocatechuatealdehyde <-> 2 H+ + NADH + Homoprotocatechuate in the cytosol. 3,4-Dihydroxyphenylacetaldehyde:NAD+ oxidoreductase (EC 1.2.1.3), encoded by NZ_DS483516_1_180.

p-cymene degradation to p-cumate
- H2O + NAD + Benzaldehyde <-> 2 H+ + NADH + Benzoate in the cytosol. Benzaldehyde:NAD+ oxidoreductase (EC 1.2.1.28), no gene assigned.
- H2O + NAD + Protocatechuatealdehyde <-> 2 H+ + NADH + Homoprotocatechuate in the cytosol. 3,4-Dihydroxyphenylacetaldehyde:NAD+ oxidoreductase (EC 1.2.1.3), encoded by NZ_DS483516_1_180.

(-)-dehydrodiconiferyl alcohol degradation
- H2O + NAD + Benzaldehyde <-> 2 H+ + NADH + Benzoate in the cytosol. Benzaldehyde:NAD+ oxidoreductase (EC 1.2.1.28), no gene assigned.
- H2O + NAD + Protocatechuatealdehyde <-> 2 H+ + NADH + Homoprotocatechuate in the cytosol. 3,4-Dihydroxyphenylacetaldehyde:NAD+ oxidoreductase (EC 1.2.1.3), encoded by NZ_DS483516_1_180.

UDP-beta-L-arabinose biosynthesis I (from UDP-alpha-D-xylose)
- UDP-L-arabinose <-> UDP-xylose in the cytosol. UDP-L-arabinose 4-epimerase (EC 5.1.3.5), encoded by NZ_DS483516_1_79.

ribitol degradation II
- NAD + Ribitol 5-phosphate <-> 2 H+ + NADH + D-Ribulose5-phosphate in the cytosol. D-Ribitol-5-phosphate:NAD+ 2-oxidoreductase (EC 1.1.1.137), encoded by NZ_DS483518_1_366.
- NADP + Ribitol 5-phosphate <-> 2 H+ + NADPH + D-Ribulose5-phosphate in the cytosol. D-Ribitol-5-phosphate:NADP+ 2-oxidoreductase (EC 1.1.1.405), encoded by NZ_DS483518_1_366.

PWY-8416
- NADP + Ribitol 5-phosphate <-> 2 H+ + NADPH + D-Ribulose5-phosphate in the cytosol. D-Ribitol-5-phosphate:NADP+ 2-oxidoreductase (EC 1.1.1.405), encoded by NZ_DS483518_1_366.
- CTP + Ribitol 5-phosphate <-> H+ + PPi + CDP-ribitol in the cytosol. CTP:D-ribitol-5-phosphate cytidylyltransferase (EC 2.7.7.40), encoded by NZ_DS483518_1_365.

tetrahydrofolate salvage from 5,10-methenyltetrahydrofolate
- H2O + 5-10-Methenyltetrahydrofolate <-> H+ + 10-Formyltetrahydrofolate in the cytosol. 5,10-Methenyltetrahydrofolate 5-hydrolase(decyclizing) (EC 3.5.4.9), encoded by NZ_DS483518_1_575.

taurine biosynthesis I
- H+ + L-Cysteate -> CO2 + Taurine in the cytosol. 3-Sulfo-L-alanine carboxy-lyase (taurine-forming) (EC 4.1.1.15), encoded by NZ_DS483517_1_351 or NZ_DS483518_1_41.

pyruvate fermentation to butanoate
- ATP + Butyrate <-> ADP + Butanoylphosphate in the cytosol. ATP:butanoate 1-phosphotransferase (EC 2.7.2.7, 2.7.2.1, 2.7.2.15, 2.7.2.14), no gene assigned.
- H+ + ATP + Isobutyrate <-> ADP + 2-Methylpropionyl phosphate in the cytosol. ATP:branched-chain-fatty-acid 1-phosphotransferase (EC 2.7.2.7, 2.7.2.1, 2.7.2.15, 2.7.2.14), no gene assigned.

beta-(1,4)-mannan degradation
- D-mannose-6-phosphate <-> D-Mannose1-phosphate in the cytosol. D-Mannose 6-phosphate 1,6-phosphomutase (EC 5.4.2.8), encoded by NZ_DS483518_1_244.

beta-1,4-D-mannosyl-N-acetyl-D-glucosamine degradation
- D-mannose-6-phosphate <-> D-Mannose1-phosphate in the cytosol. D-Mannose 6-phosphate 1,6-phosphomutase (EC 5.4.2.8), encoded by NZ_DS483518_1_244.

pyridoxal 5'-phosphate biosynthesis I
- H2O + NAD + D-Erythrose4-phosphate <-> 2 H+ + NADH + 4-Phosphoerythronate in the cytosol. D-erythrose 4-phosphate:NAD+ oxidoreductase (EC 1.2.1.72), encoded by NZ_DS483518_1_518.
- Pyruvate + H+ + Glyceraldehyde3-phosphate -> CO2 + 1-deoxy-D-xylulose5-phosphate in the cytosol. 1-Deoxy-D-xylulose-5-phosphate pyruvate-lyase (carboxylating) (EC 2.2.1.7), encoded by NZ_DS483518_1_195.

choline biosynthesis III
- CTP + Phosphocholine <-> PPi + CDPcholine in the cytosol. CTP:choline-phosphate cytidylyltransferase (EC 2.7.7.15), encoded by NZ_DS483518_1_22.
- CTP + 2-Trimethylaminoethylphosphonate <-> PPi + CMP-2-trimethylaminoethylphosphonate in the cytosol. CTP:choline-phosphate cytidylyltransferase (EC 2.7.7.15), encoded by NZ_DS483518_1_22.

thiamine diphosphate biosynthesis III (Staphylococcus)
- H2O + Thiamine phosphate -> Phosphate + Thiamin in the cytosol. thiamin monophosphate phosphohydrolase (EC 3.1.3.2, 3.1.3.1), encoded by NZ_DS483515_1_134.

thiamine salvage IV (yeast)
- H2O + Thiamine phosphate -> Phosphate + Thiamin in the cytosol. thiamin monophosphate phosphohydrolase (EC 3.1.3.2, 3.1.3.1), encoded by NZ_DS483515_1_134.

1,2-propanediol biosynthesis from lactate (engineered)
- NADP + 1,2-Propanediol <-> H+ + NADPH + Lactaldehyde in the cytosol. Propane-1,2-diol:NAD+ 1-oxidoreductase (EC 1.1.1.21), encoded by NZ_DS483515_1_2.
- NADP + (2S)-propane-1,2-diol <-> H+ + NADPH + L-Lactaldehyde in the cytosol. Propane-1,2-diol:NAD+ 1-oxidoreductase (EC 1.1.1.21), encoded by NZ_DS483515_1_2.

L-lysine biosynthesis II
- H2O + N-acetyl-LL-2,6-diaminopimelate -> Acetate + LL-2,6-Diaminopimelate in the cytosol. N6-Acetyl-LL-2,6-diaminoheptanedioate amidohydrolase (EC 3.5.1.47), encoded by NZ_DS483517_1_334.

phenylmercury acetate degradation
- H+ + NADPH + Hg2+ -> NADP + Hg in the cytosol. Hg:NADP+ oxidoreductase (EC 1.16.1.1), encoded by NZ_DS483516_1_135.

8-amino-7-oxononanoate biosynthesis III
- H+ + L-Alanine + Pimeloyl-CoA -> CO2 + CoA + 8-Amino-7-oxononanoate in the cytosol. 6-Carboxyhexanoyl-CoA:L-alanine C-carboxyhexanoyltransferase (decarboxylating) (EC 2.3.1.47), encoded by NZ_DS483517_1_192.

8-amino-7-oxononanoate biosynthesis II
- H+ + L-Alanine + Pimeloyl-CoA -> CO2 + CoA + 8-Amino-7-oxononanoate in the cytosol. 6-Carboxyhexanoyl-CoA:L-alanine C-carboxyhexanoyltransferase (decarboxylating) (EC 2.3.1.47), encoded by NZ_DS483517_1_192.

galactitol degradation
- ATP + D-Tagatose 6-phosphate -> H+ + ADP + D-Tagatose 1,6-biphosphate in the cytosol. ATP:D-tagatose-6-phosphate 1-phosphotransferase (EC 2.7.1.11), encoded by NZ_DS483518_1_361.

lactose and galactose degradation I
- ATP + D-Tagatose 6-phosphate -> H+ + ADP + D-Tagatose 1,6-biphosphate in the cytosol. ATP:D-tagatose-6-phosphate 1-phosphotransferase (EC 2.7.1.11), encoded by NZ_DS483518_1_361.

N-acetyl-D-galactosamine degradation
- ATP + D-Tagatose 6-phosphate -> H+ + ADP + D-Tagatose 1,6-biphosphate in the cytosol. ATP:D-tagatose-6-phosphate 1-phosphotransferase (EC 2.7.1.11), encoded by NZ_DS483518_1_361.

D-galactosamine and N-acetyl-D-galactosamine degradation
- ATP + D-Tagatose 6-phosphate -> H+ + ADP + D-Tagatose 1,6-biphosphate in the cytosol. ATP:D-tagatose-6-phosphate 1-phosphotransferase (EC 2.7.1.11), encoded by NZ_DS483518_1_361.

fructose degradation
- ATP + D-Tagatose 6-phosphate -> H+ + ADP + D-Tagatose 1,6-biphosphate in the cytosol. ATP:D-tagatose-6-phosphate 1-phosphotransferase (EC 2.7.1.11), encoded by NZ_DS483518_1_361.

pyruvate fermentation to butanol II (engineered)
- H+ + NADH + Butanal <-> NAD + n-Butanol in the cytosol. rxn02527 (EC 1.1.1.-), encoded by NZ_DS483515_1_2.

anthranilate degradation II (aerobic)
- 2 H+ + 2 NADH + O2 + Anthranilyl-CoA -> H2O + 2 NAD + 2-Amino-5-oxo-cyclohex-1-enecarboxy-CoA in the cytosol. anthranilyl-CoA,NADH:oxygen oxidoreductase (de-aromatizing) (EC 1.14.13.40), encoded by NZ_DS483517_1_307.
- 2 H+ + 2 NADPH + O2 + Anthranilyl-CoA -> H2O + 2 NADP + 2-Amino-5-oxo-cyclohex-1-enecarboxy-CoA in the cytosol. anthranilyl-CoA,NADH:oxygen oxidoreductase (de-aromatizing) (EC 1.14.13.40), encoded by NZ_DS483517_1_307.

1,2-dichloroethane degradation
- H2O + NAD + 2-Chloroethanal <-> 2 H+ + NADH + Chloroacetic acid in the cytosol. Chloroacetaldehyde:NAD+ oxidoreductase (EC 1.2.1.3), no gene assigned.

conversion of succinate to propanoate
- Methylmalonyl-CoA -> CO2 + Propionyl-CoA in the cytosol. Methylmalonyl-CoA carboxy-lyase (EC 4.1.1.9), encoded by NZ_DS483517_1_388.
- H+ + L-methylmalonyl-CoA -> CO2 + Propionyl-CoA in the cytosol. methylmalonyl-CoA carboxy-lyase (EC 4.1.1.9), encoded by NZ_DS483517_1_388.

cyanate degradation
- 2 H+ + Carbamate <-> CO2 + NH3 in the cytosol. carbamate hydro-lyase (EC 3.5.1.110, 4.2.1.104), no gene assigned.

cyanuric acid degradation II
- 2 H+ + Carbamate <-> CO2 + NH3 in the cytosol. carbamate hydro-lyase (EC 3.5.1.110, 4.2.1.104), no gene assigned.

cyanuric acid degradation I
- 2 H+ + Carbamate <-> CO2 + NH3 in the cytosol. carbamate hydro-lyase (EC 3.5.1.110, 4.2.1.104), no gene assigned.

uracil degradation III
- 2 H+ + Carbamate <-> CO2 + NH3 in the cytosol. carbamate hydro-lyase (EC 3.5.1.110, 4.2.1.104), no gene assigned.

candicidin biosynthesis
- Acetyl-CoA + carboxybiotin -> Malonyl-CoA + BIOT in the cytosol. Acetyl-CoA carbon-dioxide ligase (EC 2.1.3.15), encoded by NZ_DS483517_1_381 and NZ_DS483517_1_382.
- Acetyl-CoA + Carboxybiotin-carboxyl-carrier protein -> Malonyl-CoA + Holo-[carboxylase] in the cytosol. Acetyl-CoA:carbon-dioxide ligase (ADP-forming) (EC 2.1.3.15), encoded by NZ_DS483517_1_381 and NZ_DS483517_1_382.

bryostatin biosynthesis
- Malonyl-CoA + ACP -> CoA + Malonyl-acyl-carrierprotein- in the cytosol. Malonyl-CoA:[acyl-carrier-protein] S-malonyltransferase (EC 2.3.1.85, 2.3.1.86), encoded by NZ_DS483517_1_386 or NZ_DS483517_1_387 or NZ_DS483518_1_172.

pederin biosynthesis
- Malonyl-CoA + ACP -> CoA + Malonyl-acyl-carrierprotein- in the cytosol. Malonyl-CoA:[acyl-carrier-protein] S-malonyltransferase (EC 2.3.1.85, 2.3.1.86), encoded by NZ_DS483517_1_386 or NZ_DS483517_1_387 or NZ_DS483518_1_172.

PWY-8438
- Malonyl-CoA + ACP -> CoA + Malonyl-acyl-carrierprotein- in the cytosol. Malonyl-CoA:[acyl-carrier-protein] S-malonyltransferase (EC 2.3.1.85, 2.3.1.86), encoded by NZ_DS483517_1_386 or NZ_DS483517_1_387 or NZ_DS483518_1_172.

mycobactin biosynthesis
- Malonyl-CoA + ACP -> CoA + Malonyl-acyl-carrierprotein- in the cytosol. Malonyl-CoA:[acyl-carrier-protein] S-malonyltransferase (EC 2.3.1.85, 2.3.1.86), encoded by NZ_DS483517_1_386 or NZ_DS483517_1_387 or NZ_DS483518_1_172.

L-cysteine biosynthesis I
- H2S2O3 + trdrd + O-Acetyl-L-serine -> H+ + Acetate + L-Cysteine + trdox + Sulfite in the cytosol. O3-acetyl-L-serine:thiosulfate 2-amino-2-carboxyethyltransferase (reducing, L-cysteine-forming) (EC 2.5.1.49), encoded by NZ_DS483516_1_184.

galactolipid biosynthesis II
- UDP-glucose + 1,2-Diacyl-sn-glycerol <-> UDP + Glcbeta1->3acyl2Gro in the cytosol. UDPglucose:1,2-diacylglycerol 3-D-glucosyltransferase (EC 2.4.1.337), no gene assigned.

alpha-diglucosyldiacylglycerol biosynthesis
- UDP-glucose + 1,2-Diacyl-sn-glycerol <-> UDP + Glcbeta1->3acyl2Gro in the cytosol. UDPglucose:1,2-diacylglycerol 3-D-glucosyltransferase (EC 2.4.1.337), no gene assigned.

queuosine biosynthesis
- Base Q + tRNA guanine <-> H+ + Guanine + tRNA queuine in the cytosol. tRNA-guanine:queuine tRNA-ribosyltransferase (EC 2.4.2.29), encoded by NZ_DS483518_1_86.

queuosine biosynthesis II (queuine salvage)
- Base Q + tRNA guanine <-> H+ + Guanine + tRNA queuine in the cytosol. tRNA-guanine:queuine tRNA-ribosyltransferase (EC 2.4.2.29), encoded by NZ_DS483518_1_86.

queuosine biosynthesis III (queuosine salvage)
- Base Q + tRNA guanine <-> H+ + Guanine + tRNA queuine in the cytosol. tRNA-guanine:queuine tRNA-ribosyltransferase (EC 2.4.2.29), encoded by NZ_DS483518_1_86.

tetrapyrrole biosynthesis I (from glutamate)
- ATP + L-Glutamate + tRNA-Glu -> H+ + AMP + PPi + L-Glutamyl-tRNA-Glu in the cytosol. L-Glutamate:tRNA(Glu) ligase (AMP-forming) (EC 6.1.1.17), encoded by NZ_DS483517_1_359.

polymyxin resistance
- L-Glutamate + UDP-L-Ara4O <-> 2-Oxoglutarate + UDP-L-Ara4N in the cytosol. rxn07474 (EC 2.6.1.92, 2.6.1.87), encoded by NZ_DS483517_1_176.
- FAD + L-Proline -> FADH2 + 1-Pyrroline-5-carboxylate in the cytosol. Proline dehydrogenase (EC 2.6.1.92, 2.6.1.87), encoded by NZ_DS483517_1_176.

creatinine degradation III
- H+ + Acetyl-CoA + Malonyl-acyl-carrierprotein- -> CO2 + CoA + Acetoacetyl-ACP in the cytosol. beta-ketoacyl-ACP synthase (2) (EC 2.3.1.180), encoded by NZ_DS483517_1_383.

malonate degradation I (biotin-independent)
- H+ + Malonyl-acyl-carrierprotein- -> CO2 + Acetyl-ACP in the cytosol. malonyl-[acyl-carrier-protein] carboxy-lyase (EC 2.3.1.-, 2.3.1.41, 4.1.1.-), no gene assigned.

acetoin degradation
- NAD + CoA + ACTN -> H+ + NADH + Acetyl-CoA + Acetaldehyde in the cytosol. acetyl-CoA:acetoin O-acetyltransferase (EC 2.3.1.190), encoded by NZ_DS483518_1_228 and NZ_DS483518_1_229.

L-malate degradation I
- H+ + L-Malate -> CO2 + L-Lactate in the cytosol. malolactic enzyme (EC 4.1.1.101), encoded by NZ_DS483517_1_335.

dTDP-N-acetylthomosamine biosynthesis
- Acetyl-CoA + dTDP-4-amino-4,6-dideoxy-D-galactose -> H+ + CoA + dTDP-4-acetamido-4,6-dideoxy-D-galactose in the cytosol. dTDP-4-amino-4,6-dideoxy-D-glucose acetyltransferase (EC 4.6.1.12), encoded by NZ_DS483517_1_386 or NZ_DS483518_1_342.

taurine biosynthesis II
- ATP + L-Cysteine + 4-phosphopantothenate -> 2 H+ + AMP + PPi + (R)-4'-Phosphopantothenoyl-L-cysteine in the cytosol. (R)-4'-Phosphopantothenate:L-cysteine ligase (EC 6.3.2.5), encoded by NZ_DS483518_1_41.

[2Fe-2S] iron-sulfur cluster biosynthesis
- L-Cysteine + a [ThiI sulfur-carrier protein]-L-cysteine -> L-Alanine + a ThiI persulfide in the cytosol. RXN-9787 (EC 2.8.1.7), encoded by NZ_DS483517_1_138 or NZ_DS483517_1_437 or NZ_DS483518_1_603.
- a ThiI persulfide + Adenylated-ThiS-Proteins + 2 Reducedferredoxin -> AMP + a [ThiI sulfur-carrier protein]-L-cysteine + C-terminal Gly-NH-CH(2)-C(O)SH residue + 2 Oxidizedferredoxin in the cytosol. RXN-9788 (EC 2.8.1.7), encoded by NZ_DS483517_1_138 or NZ_DS483517_1_437 or NZ_DS483518_1_603.

tRNA-uridine 2-thiolation and selenation (bacteria)
- L-Cysteine + a [ThiI sulfur-carrier protein]-L-cysteine -> L-Alanine + a ThiI persulfide in the cytosol. RXN-9787 (EC 2.8.1.7), encoded by NZ_DS483517_1_138 or NZ_DS483517_1_437 or NZ_DS483518_1_603.
- a ThiI persulfide + Adenylated-ThiS-Proteins + 2 Reducedferredoxin -> AMP + a [ThiI sulfur-carrier protein]-L-cysteine + C-terminal Gly-NH-CH(2)-C(O)SH residue + 2 Oxidizedferredoxin in the cytosol. RXN-9788 (EC 2.8.1.7), encoded by NZ_DS483517_1_138 or NZ_DS483517_1_437 or NZ_DS483518_1_603.

bis(guanylyl molybdopterin) cofactor sulfurylation
- L-Cysteine + a [ThiI sulfur-carrier protein]-L-cysteine -> L-Alanine + a ThiI persulfide in the cytosol. RXN-9787 (EC 2.8.1.7), encoded by NZ_DS483517_1_138 or NZ_DS483517_1_437 or NZ_DS483518_1_603.
- a ThiI persulfide + Adenylated-ThiS-Proteins + 2 Reducedferredoxin -> AMP + a [ThiI sulfur-carrier protein]-L-cysteine + C-terminal Gly-NH-CH(2)-C(O)SH residue + 2 Oxidizedferredoxin in the cytosol. RXN-9788 (EC 2.8.1.7), encoded by NZ_DS483517_1_138 or NZ_DS483517_1_437 or NZ_DS483518_1_603.

cytidylyl molybdenum cofactor sulfurylation
- L-Cysteine + a [ThiI sulfur-carrier protein]-L-cysteine -> L-Alanine + a ThiI persulfide in the cytosol. RXN-9787 (EC 2.8.1.7), encoded by NZ_DS483517_1_138 or NZ_DS483517_1_437 or NZ_DS483518_1_603.
- a ThiI persulfide + Adenylated-ThiS-Proteins + 2 Reducedferredoxin -> AMP + a [ThiI sulfur-carrier protein]-L-cysteine + C-terminal Gly-NH-CH(2)-C(O)SH residue + 2 Oxidizedferredoxin in the cytosol. RXN-9788 (EC 2.8.1.7), encoded by NZ_DS483517_1_138 or NZ_DS483517_1_437 or NZ_DS483518_1_603.

L-alanine biosynthesis III
- L-Cysteine + a [ThiI sulfur-carrier protein]-L-cysteine -> L-Alanine + a ThiI persulfide in the cytosol. RXN-9787 (EC 2.8.1.7), encoded by NZ_DS483517_1_138 or NZ_DS483517_1_437 or NZ_DS483518_1_603.
- a ThiI persulfide + Adenylated-ThiS-Proteins + 2 Reducedferredoxin -> AMP + a [ThiI sulfur-carrier protein]-L-cysteine + C-terminal Gly-NH-CH(2)-C(O)SH residue + 2 Oxidizedferredoxin in the cytosol. RXN-9788 (EC 2.8.1.7), encoded by NZ_DS483517_1_138 or NZ_DS483517_1_437 or NZ_DS483518_1_603.

INULIN-DEGRADATION
- H2O [cytosol] + ATP [cytosol] + (2,1-beta-D-fructan) [extracellular space] -> H+ [cytosol] + ADP [cytosol] + Phosphate [cytosol] + (2,1-beta-D-fructan) [cytosol]. TRANS-RXNAVI-26732.ce.brachyexp.NYSTOSE_NYSTOSE, encoded by NZ_DS483517_1_169.

PWY-8431
- H2O + 2-iminiopropanoate -> Pyruvate + NH3 in the cytosol. 2-iminopropanoate deaminase (EC 3.5.99.10), no gene assigned.

D-serine degradation
- H2O + 2-iminiopropanoate -> Pyruvate + NH3 in the cytosol. 2-iminopropanoate deaminase (EC 3.5.99.10), no gene assigned.

L-tryptophan degradation II (via pyruvate)
- H2O + 2-iminiopropanoate -> Pyruvate + NH3 in the cytosol. 2-iminopropanoate deaminase (EC 3.5.99.10), no gene assigned.

NA-TRANSLOCATING-RNF
- H+ [cytosol] + NAD [cytosol] + 2 Na+ [cytosol] + 2 Reducedferredoxin [cytosol] -> NADH [cytosol] + 2 Na+ [extracellular space] + 2 Oxidizedferredoxin [cytosol]. Na(+)-translocating ferredoxin:NAD(+) oxidoreductase complex, encoded by NZ_DS483517_1_414 and NZ_DS483517_1_415 and NZ_DS483517_1_418 and NZ_DS483517_1_419.